One subsystem of AGORA2 Blautia nov ERR1204065, a genome-scale metabolic model of Blautia nov ERR1204065, version 2.01: 29 reactions and 37 genes.

1. 6-phospho-beta-glucosidase, EC 3.2.1.86
   H2O + Salicin 6-phosphate -> 2-(Hydroxymethyl)phenol + D-Glucose 6-phosphate  (cytosol)
   Genes: ERR1204065.contigs.RAST.CDS.1812 or ERR1204065.contigs.RAST.CDS.737

2. alpha-D-Glucose 6-phosphate ketol-isomerase, EC 5.3.1.9
   D-Glucose 6-phosphate <-> beta-D-glucose 6-phosphate  (cytosol)
   Genes: ERR1204065.contigs.RAST.CDS.2833

3. beta-D-Glucose 6-phosphate ketol-isomerase, EC 5.3.1.9
   beta-D-glucose 6-phosphate <-> D-Fructose 6-phosphate  (cytosol)
   Genes: ERR1204065.contigs.RAST.CDS.2833

4. Phosphofructokinase, EC 2.7.1.11
   ATP + D-Fructose 6-phosphate -> ADP + D-Fructose 1,6-bisphosphate + H+  (cytosol)
   Genes: ERR1204065.contigs.RAST.CDS.2697 or ERR1204065.contigs.RAST.CDS.1817 or ERR1204065.contigs.RAST.CDS.461

5. Fructose-Bisphosphate Aldolase, EC 4.1.2.13
   D-Fructose 1,6-bisphosphate <-> Dihydroxyacetone phosphate + Glyceraldehyde 3-phosphate  (cytosol)
   Genes: ERR1204065.contigs.RAST.CDS.115 or ERR1204065.contigs.RAST.CDS.2518

6. Triose-Phosphate Isomerase, EC 5.3.1.1
   Dihydroxyacetone phosphate <-> Glyceraldehyde 3-phosphate  (cytosol)
   Genes: (ERR1204065.contigs.RAST.CDS.3344 or ERR1204065.contigs.RAST.CDS.2062) or ERR1204065.contigs.RAST.CDS.2210

7. Glyceraldehyde-3-Phosphate Dehydrogenase, EC 1.2.1.12, 1.2.1.59
   Glyceraldehyde 3-phosphate + NAD+ + phosphate <-> 3-Phospho-D-glyceroyl phosphate + H+ + NADH  (cytosol)
   Genes: ERR1204065.contigs.RAST.CDS.2212

8. Acylphosphatase, EC 3.6.1.7
   3-Phospho-D-glyceroyl phosphate + H2O -> 3-Phospho-D-glycerate + H+ + phosphate  (cytosol)
   Genes: ERR1204065.contigs.RAST.CDS.1663

9. Phosphoglycerate Kinase, EC 2.7.2.3
   3-Phospho-D-glycerate + ATP <-> 3-Phospho-D-glyceroyl phosphate + ADP  (cytosol)
   Genes: ERR1204065.contigs.RAST.CDS.2211

10. Phosphoglycerate Mutase, EC 5.4.2.1, 5.4.2.11, 5.4.2.12
   D-Glycerate 2-phosphate <-> 3-Phospho-D-glycerate  (cytosol)
   Genes: ERR1204065.contigs.RAST.CDS.643 or ERR1204065.contigs.RAST.CDS.2204

11. Fructose-Bisphosphatase, EC 3.1.3.11
   D-Fructose 1,6-bisphosphate + H2O -> D-Fructose 6-phosphate + phosphate  (cytosol)
   Genes: ERR1204065.contigs.RAST.CDS.814

12. Glucose-6-Phosphate Isomerase, EC 5.3.1.9
   D-Glucose 6-phosphate <-> D-Fructose 6-phosphate  (cytosol)
   Genes: ERR1204065.contigs.RAST.CDS.2833

13. Salicin 6 phosphate glucohydrolase, EC 3.2.1.86
   H2O + Salicin 6-phosphate -> 2-(Hydroxymethyl)phenol + beta-D-glucose 6-phosphate  (cytosol)
   Genes: ERR1204065.contigs.RAST.CDS.1812 or ERR1204065.contigs.RAST.CDS.737

14. Arbutin 6-phosphate glucohydrolase, EC 3.2.1.86
   Arbutin 6-phosphate + H2O -> D-Glucose 6-phosphate + Hydroquinone  (cytosol)
   Genes: ERR1204065.contigs.RAST.CDS.1812 or ERR1204065.contigs.RAST.CDS.737

15. Arbutin 6-phosphate glucohydrolase, EC 3.2.1.86
   Arbutin 6-phosphate + H2O -> beta-D-glucose 6-phosphate + Hydroquinone  (cytosol)
   Genes: ERR1204065.contigs.RAST.CDS.1812 or ERR1204065.contigs.RAST.CDS.737

16. alcohol dehydrogenase (ethanol), EC 1.1.1.1, 1.1.1.71
   Ethanol + NAD+ <-> Acetaldehyde + H+ + NADH  (cytosol)
   Genes: ERR1204065.contigs.RAST.CDS.1844 or ERR1204065.contigs.RAST.CDS.1896 or ERR1204065.contigs.RAST.CDS.2588 or ERR1204065.contigs.RAST.CDS.2563 or ERR1204065.contigs.RAST.CDS.528 or ERR1204065.contigs.RAST.CDS.2541

17. Aldehyde Dehydrogenase (Acetaldehyde, NAD), EC 1.2.1.3, 1.2.1.5
   Acetaldehyde + H2O + NAD+ -> Acetate + 2 H+ + NADH  (cytosol)
   Genes: ERR1204065.contigs.RAST.CDS.2562

18. 6-phospho-beta-glucosidase, EC 3.2.1.86
   6-Phospho-beta-D-glucosyl-(1,4)-D-glucose + H2O -> D-Glucose 6-phosphate + D-glucose  (cytosol)
   Genes: ERR1204065.contigs.RAST.CDS.1812 or ERR1204065.contigs.RAST.CDS.737

19. aldose 1-epimerase (glucose), reversible, EC 5.1.3.3
   beta D-glucose <-> D-glucose  (cytosol)
   Genes: ERR1204065.contigs.RAST.CDS.860

20. Hexokinase (D-Glucose:ATP), EC 2.7.1.1, 2.7.1.2
   ATP + D-glucose -> ADP + D-Glucose 6-phosphate + H+  (cytosol)
   Genes: ERR1204065.contigs.RAST.CDS.1513

21. Enolase, EC 4.2.1.11
   D-Glycerate 2-phosphate <-> H2O + Phosphoenolpyruvate  (cytosol)
   Genes: ERR1204065.contigs.RAST.CDS.1062 or ERR1204065.contigs.RAST.CDS.381

22. Pyruvate Kinase, EC 2.7.1.40
   ADP + H+ + Phosphoenolpyruvate -> ATP + Pyruvate  (cytosol)
   Genes: ERR1204065.contigs.RAST.CDS.1316

23. L-Lactate Dehydrogenase, EC 1.1.1.27
   L-lactate + NAD+ <-> H+ + NADH + Pyruvate  (cytosol)
   Genes: ERR1204065.contigs.RAST.CDS.1872

24. Pyruvate,phosphate dikinase., EC 2.7.9.1
   ATP + phosphate + Pyruvate -> AMP + H+ + Phosphoenolpyruvate + Diphosphate  (cytosol)
   Genes: ERR1204065.contigs.RAST.CDS.3455

25. fructose-1-phosphate kinase, EC 2.7.1.56
   ATP + D-Fructose 1-phosphate -> ADP + D-Fructose 1,6-bisphosphate + H+  (cytosol)
   Genes: (ERR1204065.contigs.RAST.CDS.3464 or ERR1204065.contigs.RAST.CDS.2522) and unknown gene

26. glucose-1-phosphate adenylyltransferase, EC 2.7.7.27
   ATP + D-Glucose 1-phosphate + H+ -> ADP alpha-D-glucoside(2-) + Diphosphate  (cytosol)
   Genes: (ERR1204065.contigs.RAST.CDS.1798 or ERR1204065.contigs.RAST.CDS.1799 or ERR1204065.contigs.RAST.CDS.147) and ERR1204065.contigs.RAST.CDS.146

27. ATPD-glucose 6-phosphotransferase, EC 2.7.1.1
   ATP + beta D-glucose -> ADP + beta-D-glucose 6-phosphate + H+  (cytosol)
   Genes: ERR1204065.contigs.RAST.CDS.1513

28. Phosphofructokinase, EC 2.7.1.11
   ATP + D-Tagatose 6-phosphate -> ADP + H+ + D-Tagatose 1,6-biphosphate  (cytosol)
   Genes: (unknown gene and (ERR1204065.contigs.RAST.CDS.2522 or ERR1204065.contigs.RAST.CDS.3464)) or (ERR1204065.contigs.RAST.CDS.461 or ERR1204065.contigs.RAST.CDS.1817 or ERR1204065.contigs.RAST.CDS.2697)

29. D-Glyceraldehyde:NAD+ Oxidoreductase Ec:1.2.1.3
   D-Glyceraldehyde + H2O + NAD+ <-> D-glycerate + 2 H+ + NADH  (cytosol)
   Genes: ERR1204065.contigs.RAST.CDS.2562

Subsystem: Glycolysis/gluconeogenesis